One subsystem of SRR9220153.asm1 (Gibbons-Lab/2021_microbiome_course_data), a genome-scale metabolic model of an organism or community that the file does not name: 13 reactions and 14 genes.
The model file names no subsystems; reactions are grouped by the subsystem or pathway that their identifiers have in BiGG, VMH, KEGG or MetaCyc, so a group may be only a fragment of its pathway.

reaction | equation | compartment | EC | gene rule | PMID
Phosphoribosylpyrophosphate synthetase | ATP + Alpha-D-Ribose 5-phosphate <=> AMP + H+ + 5-Phospho-alpha-D-ribose 1-diphosphate | cytosol | 2.7.6.1 | k141_95_10 | -
ATP phosphoribosyltransferase | ATP + 5-Phospho-alpha-D-ribose 1-diphosphate => Diphosphate + 1-(5-Phosphoribosyl)-ATP | cytosol | 2.4.2.17 | k141_202_72 | -
Phosphoribosyl-ATP pyrophosphatase | H2O + 1-(5-Phosphoribosyl)-ATP => H+ + Diphosphate + 1-(5-Phosphoribosyl)-AMP | cytosol | 3.6.1.31 | k141_202_65 or k141_202_71 or k141_292_95 | -
Phosphoribosyl-AMP cyclohydrolase | H2O + 1-(5-Phosphoribosyl)-AMP => 1-(5-Phosphoribosyl)-5-[(5-phosphoribosylamino)methylideneamino]imidazole-4-carboxamide | cytosol | 3.5.4.19 | k141_202_65 or k141_202_71 | -
1-(5-phosphoribosyl)-5-[(5-phosphoribosylamino)methylideneamino)imidazole-4-carboxamide isomerase | 1-(5-Phosphoribosyl)-5-[(5-phosphoribosylamino)methylideneamino]imidazole-4-carboxamide <=> 5-[(5-phospho-1-deoxyribulos-1-ylamino)methylideneamino]-1-(5-phosphoribosyl)imidazole-4-carboxamide | cytosol | 5.3.1.16 | k141_202_67 | -
Imidazole-glycerol-3-phosphate synthase | L-Glutamine + 5-[(5-phospho-1-deoxyribulos-1-ylamino)methylideneamino]-1-(5-phosphoribosyl)imidazole-4-carboxamide => 5-Amino-1-(5-Phospho-D-ribosyl)imidazole-4-carboxamide + D-erythro-1-(Imidazol-4-yl)glycerol 3-phosphate + L-Glutamate + H+ | cytosol | 2.4.2.-, 4.1.3.- | k141_202_66 or k141_202_68 or (k141_202_66 and k141_202_68) | -
Imidazoleglycerol-phosphate dehydratase | D-erythro-1-(Imidazol-4-yl)glycerol 3-phosphate => H2O + 3-(Imidazol-4-yl)-2-oxopropyl phosphate | cytosol | 4.2.1.19 | k141_202_69 | -
Histidinol-phosphate transaminase | L-Glutamate + 3-(Imidazol-4-yl)-2-oxopropyl phosphate => 2-Oxoglutarate + L-Histidinol phosphate | cytosol | 2.6.1.9 | k141_196_4 or k141_202_70 or k141_205_27 or k141_292_60 | -
Histidinol-phosphatase | H2O + L-Histidinol phosphate => L-Histidinol + Phosphate | cytosol | 3.1.3.15 | k141_202_69 or k141_295_12 | -
Histidinol dehydrogenase, cytosol | H2O + L-Histidinol + 2 Nicotinamide adenine dinucleotide => 3 H+ + L-Histidine + 2 Nicotinamide adenine dinucleotide - reduced | cytosol | 1.1.1.23 | k141_202_71 | -
Histidinol dehydrogenase | H2O + L-Histidinol + 2 Nicotinamide adenine dinucleotide => 3 H+ + L-Histidine + 2 Nicotinamide adenine dinucleotide - reduced | cytosol | 1.1.1.23 | k141_202_71 | -
Histidinol dehydrogenase step (Histidinal forming) | L-Histidinol + Nicotinamide adenine dinucleotide <=> H+ + L-histidinal + Nicotinamide adenine dinucleotide - reduced | cytosol | - | k141_202_71 | -
Histidinol dehydrogenase (histidine forming) | H2O + L-histidinal + Nicotinamide adenine dinucleotide => 2 H+ + L-Histidine + Nicotinamide adenine dinucleotide - reduced | cytosol | - | k141_202_71 | -

Subsystem: Histidine metabolism